P3_D2 (Mvgnu/glyclact): Pyruvate metabolism
Organism: an organism or community that the file does not name
14 reactions and 16 genes.
The model file names no subsystems; reactions are grouped by the subsystem or pathway that their identifiers have in BiGG, VMH, KEGG or MetaCyc, so a group may be only a fragment of its pathway.

reaction | equation | compartment | EC | gene rule | PMID
Acetate kinase | Acetate + ATP <=> Acetyl phosphate + ADP | cytosol | 2.7.2.1, 2.7.2.15 | HCFLCFEL_01960 | -
Phosphotransacetylase | Acetyl-CoA + Phosphate <=> Acetyl phosphate + CoA | cytosol | 2.3.1.8 | HCFLCFEL_01959 | -
Acetyl-CoA synthetase | Acetate + ATP + CoA => Acetyl-CoA + AMP + Diphosphate | cytosol | 6.2.1.1 | HCFLCFEL_01981 | -
Aldose reductase (acetol) | Acetol cytosol + H+ + NADPH => (S)-Propane-1,2-diol + NADP+ | cytosol | - | HCFLCFEL_01236 | -
(S)-Malate:(acceptor) oxidoreductase | FAD + L-Malate => FADH2 + Oxaloacetate | cytosol | 1.1.5.4 | HCFLCFEL_01969 | -
ITPOXAL | CO2 + IDP + Phosphoenolpyruvate => ITP + Oxaloacetate | cytosol | - | - | -
Sodium transport out via ABC system | ATP [cytosol] + H2O [cytosol] + Sodium [cytosol] => ADP [cytosol] + H+ [cytosol] + Sodium [extracellular space] + Phosphate [cytosol] | several | 3.6.3.15, 3.6.3.7 | HCFLCFEL_03379 | -
Alcohol dehydrogenase  reverse rxn  acetaldehyde   ethanol | Acetaldehyde + H+ + NADH <=> Ethanol + NAD+ | cytosol | 1.1.1.1, 1.1.1.71 | HCFLCFEL_00896 or HCFLCFEL_01597 or HCFLCFEL_01716 or HCFLCFEL_01730 | -
Alcohol dehydrogenase (ethanol) | Ethanol + NAD+ <=> Acetaldehyde + H+ + NADH | cytosol | 1.1.1.1, 1.1.1.71 | HCFLCFEL_00614 or HCFLCFEL_00896 or HCFLCFEL_01942 | -
D3AIBT | D-3-Amino-isobutanoate + Pyruvate <=> 2-Methyl-3-oxopropanoate + L-Alanine | cytosol | - | - | -
GLYCS_I | Reduced glutathione + Methylglyoxal => (R)-S-Lactoylglutathione | cytosol | - | HCFLCFEL_02456 | -
GLYCS_II | H2O + (R)-S-Lactoylglutathione => Reduced glutathione + H+ + L-Lactate | cytosol | - | HCFLCFEL_00868 | -
L LACD | 2 Ferricytochrome c C42H52FeN8O6S2 + L-Lactate => 2 Ferrocytochrome c C42H53FeN8O6S2 + Pyruvate | cytosol | - | HCFLCFEL_01972 | -
Lactate racemase | L-Lactate <=> D-Lactate | cytosol | 5.1.2.1 | HCFLCFEL_02921 | -